# Cardiolipin Biosynthesis CL(11:0/11:0/i-20:0/22:0) (SMP0182948)

Organism: Homo sapiens
Category: Metabolite Pathway / Metabolic

## Description
Cardiolipin (CL) is an important component of the inner mitochondrial membrane where it constitutes about 20% of the total lipid composition. It is essential for the optimal function of numerous enzymes that are involved in mitochondrial energy metabolism (Wikipedia). Cardiolipin biosynthesis occurs mainly in the mitochondria, but there also exists an alternative synthesis route for CDP-diacylglycerol that takes place in the endoplasmic reticulum. This second route may supplement this pathway. All membrane-localized enzymes are coloured dark green in the image. First, dihydroxyacetone phosphate (or glycerone phosphate) from glycolysis is used by the cytosolic enzyme glycerol-3-phosphate dehydrogenase [NAD(+)] to synthesize sn-glycerol 3-phosphate. Second, the mitochondrial outer membrane enzyme glycerol-3-phosphate acyltransferase esterifies an acyl-group to the sn-1 position of sn-glycerol 3-phosphate to form 1-acyl-sn-glycerol 3-phosphate (lysophosphatidic acid or LPA). Third, the enzyme 1-acyl-sn-glycerol-3-phosphate acyltransferase converts LPA into phosphatidic acid (PA or 1,2-diacyl-sn-glycerol 3-phosphate) by esterifying an acyl-group to the sn-2 position of the glycerol backbone. PA is then transferred to the inner mitochondrial membrane to continue cardiolipin synthesis. Fourth, magnesium-dependent phosphatidate cytidylyltransferase catalyzes the conversion of PA into CDP-diacylglycerol. Fifth, CDP-diacylglycerol--glycerol-3-phosphate 3-phosphatidyltransferase synthesizes phosphatidylglycerophosphate (PGP). Sixth, phosphatidylglycerophosphatase and protein-tyrosine phosphatase dephosphorylates PGP to form phosphatidylglycerol (PG). Last, cardiolipin synthase catalyzes the synthesis of cardiolipin by transferring a phosphatidyl group from a second CDP-diacylglycerol to PG. It requires a divalent metal cation cofactor.

## References
PMID 16678169, PMID 21173190, PMID 22409430, PMID 18238778, PMID 16460752, PMID 24549054, PMID 7772607, PMID 14702039, PMID 17974005